Pathway: Styrene degradation - Thermotoga maritima Tma200
KEGG pathway tmx00643
Organism: Thermotoga maritima Tma200 (Prokaryotes > Bacteria > Thermotogota > Thermotoga)
Genes are placed on KEGG's reference pathway by orthology. The organism may not use every step.
Class: Metabolism > Xenobiotics biodegradation and metabolism

## Reactions
  Acrylamide => Acrylic acid. Acrylic acid + Ammonia <=> Acrylamide + H2O (R05551, EC 3.5.1.4). Catalysed by amidase: THMC_0115.
  2-Phenylacetamide => Phenylacetic acid. 2-Phenylacetamide + H2O <=> Phenylacetic acid + Ammonia (R02540, EC 3.5.1.4). Catalysed by amidase: THMC_0115.
